A KEGG organism pathway
Organism: Cellulophaga baltica 18 (Prokaryotes > Bacteria > Bacteroidota > Cellulophaga)
Projected from a reference pathway through KEGG orthologs, so not all of it need apply to this organism.

Reaction sequence 1
Step 1: UDP-glucose => UDP-glucuronate. UDP-glucose + H2O + 2 NAD+ <=> UDP-glucuronate + 2 NADH + 2 H+ (R00286, EC 1.1.1.22). Catalysed by UDPglucose 6-dehydrogenase: M666_12335.
Step 2: UDP-glucuronate <=> UDP-D-galacturonate (R01385, EC 5.1.3.6). Catalysed by UDP-glucuronate 4-epimerase: M666_12330.

Reaction sequence 2 (genes listed for only part of it)
Step 1: D-Glucose 1-phosphate => UDP-glucose. Reaction R00289. No gene is listed for this step.
Step 2: UDP-glucose => UDP-glucuronate. Reaction R00286 (M666_12335), as in step 1 of reaction sequence 1.
Step 3: UDP-glucuronate <=> beta-D-Glucuronoside. Reaction R01383. No gene is listed for this step.
Step 4: beta-D-Glucuronoside => D-Glucuronate. H2O + beta-D-Glucuronoside <=> D-Glucuronate + Alcohol (R01478, EC 3.2.1.31). Catalysed by beta-glucuronidase: M666_10635.
Step 5: D-Glucuronate <=> L-Gulonate. L-Gulonate + NADP+ <=> D-Glucuronate + NADPH + H+ (R01481, EC 1.1.1.2). Catalysed by alcohol dehydrogenase (NADP+): M666_15795.
Step 6: L-Gulonate <=> L-Gulono-1,4-lactone. L-Gulono-1,4-lactone + H2O <=> L-Gulonate (R02933, EC 3.1.1.17). Catalysed by gluconolactonase: M666_09810.
Step 7: L-Gulono-1,4-lactone => Ascorbate. Reaction R03184 then R00647 or R10053. No gene is listed for this step.

Further reactions
  myo-Inositol => D-Glucuronate. myo-Inositol + Oxygen <=> D-Glucuronate + H2O (R01184, EC 1.13.99.1). Catalysed by inositol oxygenase: M666_19620.
  D-Glucuronolactone <=> D-Glucarate. D-Glucuronolactone + NAD+ + 2 H2O <=> D-Glucarate + NADH + H+ (R02957, EC 1.2.1.3). Catalysed by aldehyde dehydrogenase (NAD+): M666_14905.
  2,5-Dioxopentanoate <=> 2-Oxoglutarate. 2,5-Dioxopentanoate + NADP+ + H2O <=> 2-Oxoglutarate + NADPH + H+ (R00264, EC 1.2.1.26, 1.2.1.3). Catalysed by aldehyde dehydrogenase (NAD+): M666_14905; 2,5-dioxopentanoate dehydrogenase: M666_17530.
  D-Galactaro-1,4-lactone <=> 5-Dehydro-4-deoxy-D-glucarate (R10847, EC 5.5.1.27). Catalysed by D-galactarolactone cycloisomerase: M666_19475.

The pathway described above: Ascorbate and aldarate metabolism - Cellulophaga baltica 18
KEGG pathway cbat00053
Class: Metabolism > Carbohydrate metabolism

Modules complete in this genome
  UDP-GlcA/GalA biosynthesis, UDP-Glc => UDP-GlcA => UDP-GalA (M00999)
